Reactions with no subsystem in an organism or community that the file does not name
Subsystem of GintestinalisAssemblageBGS (maureencarey/paradigm), a genome-scale metabolic model of an organism or community that the file does not name. It holds 18 reactions and 6 genes.

- Glutaredoxin (oxidized) + 2 Reduced glutathione → Glutaredoxin (reduced) + Oxidized glutathione in the cytoplasm. Glutaredoxin reductase (EC 1.8.4.2), encoded by GL50581_1225-t26_1-p1.
- Ceramide 1 Sphinganinen C240 + H+ + NADPH + O2 → Ceramide 2 Phytosphingosinen C240 + H2O + NADP+ in the cytoplasm. Ceramide 1 hydroxylase  24C, encoded by GL50581_204-t26_1-p1.
- 2 Coenzyme ferredoxin 420-2 (reduced) + O2 → 2 Coenzyme ferredoxin 420-2 (oxidized) + 2 H2O in the cytoplasm. F4H2O, encoded by GL50581_1626-t26_1-p1.
- H+ + NADH + O2 → Hydrogen peroxide + NAD+ in the cytoplasm. NADH oxidase (EC 1.6.3.1, 1.6.3.3), encoded by GL50581_2252-t26_1-p1.
- Flavodoxin (oxidized) - obsolete + H+ + NADPH → Flavodoxin (reduced) - obsolete + NADP+ in the cytoplasm. Flavodoxin reductase (NADPH) (EC 1.19.1.1), encoded by GL50581_2531-t26_1-p1.
- 0.02 CDPdiacylglycerol (Saureus) + Glycerol 3-phosphate → CMP + H+ + 0.02 Phosphatidylglycerophosphate (Saureus) in the cytoplasm. Phosphatidylglycerol synthase (Saureus), encoded by GL50581_4006-t26_1-p1.
- Ceramide 1 Sphinganinen C260 + H+ + NADPH + O2 → Ceramide 2 Phytosphingosinen C260 + H2O + NADP+ in the cytoplasm. Ceramide 1 hydroxylase  26C, encoded by GL50581_204-t26_1-p1.
- 0.1364 L-Alanine [cytoplasm] + 0.1349 L-Arginine [cytoplasm] + 0.6245 L-Asparagine [cytoplasm] + 0.2994 L-Aspartate [cytoplasm] + 60.01 ATP [cytoplasm] + 0.0674 L-Cysteine [cytoplasm] + 0.1353 L-Glutamine [cytoplasm] + 0.3505 L-Glutamate [cytoplasm] + 0.1827 Glycine [cytoplasm] + 0.1063 L-Histidine [cytoplasm] + 0.3566 L-Isoleucine [cytoplasm] + 0.3405 L-Leucine [cytoplasm] + 0.5124 L-Lysine [cytoplasm] + 0.1019 L-Methionine [cytoplasm] + 0.1823 L-Phenylalanine [cytoplasm] + 0.1085 L-Proline [cytoplasm] + 0.3055 L-Serine [cytoplasm] + 0.2045 L-Threonine [cytoplasm] + 0.02095 L-Tryptophan [cytoplasm] + 0.1379 L-Tyrosine [cytoplasm] + 0.203 L-Valine [cytoplasm] → 59.81 ADP [cytoplasm] + biomass [cytosol] + 59.81 H+ [cytoplasm] + 59.806 Phosphate [cytoplasm]. generic_biomass, no gene assigned.
- 0.1364 L-Alanyl-tRNA(Ala) [cytoplasm] + 0.1349 L-Arginyl-tRNA(Arg) [cytoplasm] + 0.6245 L-Asparaginyl-tRNA(Asn) [cytoplasm] + 0.2994 L-Aspartyl-tRNA(Asp) [cytoplasm] + 0.0674 L-Cysteinyl-tRNA(Cys) [cytoplasm] + 0.1 N Formylmethionyl tRNA [cytosol] + 0.1353 L-Glutaminyl-tRNA(Gln) [cytoplasm] + 0.3505 L Glutamyl tRNA Glu [cytosol] + 0.1827 Glycyl-tRNA(Gly) [cytoplasm] + 0.1063 L-Histidyl-tRNA(His) [cytoplasm] + 0.3566 L-Isoleucyl-tRNA(Ile) [cytoplasm] + 0.3405 L-Leucyl-tRNA(Leu) [cytoplasm] + 0.5124 L-Lysine-tRNA (Lys) [cytoplasm] + 0.1019 L-Methionyl-tRNA (Met) [cytoplasm] + 0.1823 L-Phenylalanyl-tRNA(Phe) [cytoplasm] + 0.1085 L-Prolyl-tRNA(Pro) [cytoplasm] + 0.3055 L-Seryl-tRNA(Ser) [cytoplasm] + 0.2045 L-Threonyl-tRNA(Thr) [cytoplasm] + 0.02095 L-Tryptophanyl-tRNA(Trp) [cytoplasm] + 0.1379 L-Tyrosyl-tRNA(Tyr) [cytoplasm] + 0.203 L-Valyl-tRNA(Val) [cytoplasm] → protein [cytosol]. protein aggregate reaction for biomass, no gene assigned.
- diacylglycerols (total) → diacyl - phosphatidylglycerol (total) in the cytosol. dgl_prod1, no gene assigned.
- diacyl - phosphatidylglycerol (total) → lipid in the cytosol. lipid aggregate reaction for biomass, no gene assigned.
- 1 2 Diacyl sn glycerol ditetradec 7 enoyl n C141 → diacyl - phosphatidylglycerol (total) in the cytosol. dgl_prod4, no gene assigned.
- 1 2 Diacyl sn glycerol dioctadecanoyl n C180 → diacyl - phosphatidylglycerol (total) in the cytosol. dgl_prod7, no gene assigned.
- 1 2 Diacyl sn glycerol dihexadecanoyl n C160 → diacyl - phosphatidylglycerol (total) in the cytosol. dgl_prod5, no gene assigned.
- 1 2 Diacyl sn glycerol didodecanoyl n C120 → diacyl - phosphatidylglycerol (total) in the cytosol. dgl_prod2, no gene assigned.
- 1 2 Diacyl sn glycerol dioctadec 11 enoyl n C181 → diacyl - phosphatidylglycerol (total) in the cytosol. dgl_prod8, no gene assigned.
- 1 2 Diacyl sn glycerol ditetradecanoyl n C140 → diacyl - phosphatidylglycerol (total) in the cytosol. dgl_prod3, no gene assigned.
- 1 2 Diacyl sn glycerol dihexadec 9 enoyl n C161 → diacyl - phosphatidylglycerol (total) in the cytosol. dgl_prod6, no gene assigned.